# 2-Oxocarboxylic acid metabolism - Nocardia yamanashiensis
KEGG pathway nya01210
Organism: Nocardia yamanashiensis (Prokaryotes > Bacteria > Actinomycetota > Nocardia)
Derived from the reference map by orthology, which does not show that the pathway is active here.
Class: Pathway map

2-Oxocarboxylic acids, also called 2-oxo acids and alpha-keto acids, are the most elementary set of metabolites that includes pyruvate (2-oxopropanoate), 2-oxobutanoate, oxaloacetate (2-oxosuccinate) and 2-oxoglutarate. This diagram illustrates the architecture of chain extension and modification reaction modules for 2-oxocarboxylic acids. The chain extension module RM001 is a tricarboxylic pathway where acetyl-CoA derived carbon is used to extend the chain length by one. The chain modification modules RM002 (including RM032) and RM033, together with a reductive amination step (RC00006 or RC00036), generate basic and branched-chain amino acids, respectively. The modification module RM030 is used in the biosynthesis of glucosinolates, a class of plant secondary metabolites, for conversion to oxime followed by addition of thio-glucose moiety. Furthermore, the chain extension from 2-oxoadipate to 2-oxosuberate is followed by coenzyme B biosynthesis in methonogenic archaea.

Valine/isoleucine biosynthesis, pyruvate => valine / 2-oxobutanoate => isoleucine (module M00019, complete in this genome):
Step 1: Pyruvate => (S)-2-Acetolactate. (S)-2-Acetolactate + CO2 <=> 2 Pyruvate (R00226, EC 2.2.1.6). Catalysed by acetolactate synthase I/II/III large subunit: LTV02_00730, LTV02_17095, LTV02_32560; acetolactate synthase I/III small subunit: ilvN (LTV02_00735).
Step 2: (S)-2-Acetolactate <=> 3-Hydroxy-3-methyl-2-oxobutanoic acid (R05071, EC 1.1.1.86). Catalysed by ketol-acid reductoisomerase: ilvC (LTV02_00740).
Step 3: 3-Hydroxy-3-methyl-2-oxobutanoic acid => (R)-2,3-Dihydroxy-3-methylbutanoate. (R)-2,3-Dihydroxy-3-methylbutanoate + NADP+ <=> 3-Hydroxy-3-methyl-2-oxobutanoic acid + NADPH + H+ (R04440, EC 1.1.1.86). Catalysed by ketol-acid reductoisomerase: ilvC.
Alternative to steps 2-3: (S)-2-Acetolactate => (R)-2,3-Dihydroxy-3-methylbutanoate. (R)-2,3-Dihydroxy-3-methylbutanoate + NADP+ <=> (S)-2-Acetolactate + NADPH + H+ (R04439, EC 1.1.1.86). Catalysed by ketol-acid reductoisomerase: ilvC.
Step 4: (R)-2,3-Dihydroxy-3-methylbutanoate => 3-Methyl-2-oxobutanoic acid. (R)-2,3-Dihydroxy-3-methylbutanoate <=> 3-Methyl-2-oxobutanoic acid + H2O (R04441, EC 4.2.1.9). Catalysed by dihydroxy-acid dehydratase: ilvD (LTV02_00720), ilvD (LTV02_15320).
Step 5: 3-Methyl-2-oxobutanoic acid <=> L-Valine. L-Valine + 2-Oxoglutarate <=> 3-Methyl-2-oxobutanoic acid + L-Glutamate (R01214, EC 2.6.1.42). Catalysed by branched-chain amino acid aminotransferase: LTV02_33935.
Step 6: New starting compound: 2-Oxobutanoate => (S)-2-Aceto-2-hydroxybutanoate. Pyruvate + 2-Oxobutanoate <=> (S)-2-Aceto-2-hydroxybutanoate + CO2 (R08648, EC 2.2.1.6). Catalysed by acetolactate synthase I/II/III large subunit: LTV02_00730, LTV02_17095, LTV02_32560; acetolactate synthase I/III small subunit: ilvN.
Step 7: (S)-2-Aceto-2-hydroxybutanoate <=> (R)-3-Hydroxy-3-methyl-2-oxopentanoate (R05069, EC 1.1.1.86). Catalysed by ketol-acid reductoisomerase: ilvC.
Step 8: (R)-3-Hydroxy-3-methyl-2-oxopentanoate => (R)-2,3-Dihydroxy-3-methylpentanoate. (R)-2,3-Dihydroxy-3-methylpentanoate + NADP+ <=> (R)-3-Hydroxy-3-methyl-2-oxopentanoate + NADPH + H+ (R05068, EC 1.1.1.86). Catalysed by ketol-acid reductoisomerase: ilvC.
Step 9: (R)-2,3-Dihydroxy-3-methylpentanoate => (S)-3-Methyl-2-oxopentanoic acid. (R)-2,3-Dihydroxy-3-methylpentanoate <=> (S)-3-Methyl-2-oxopentanoic acid + H2O (R05070, EC 4.2.1.9). Catalysed by dihydroxy-acid dehydratase: ilvD.
Step 10: (S)-3-Methyl-2-oxopentanoic acid <=> L-Isoleucine. L-Isoleucine + 2-Oxoglutarate <=> (S)-3-Methyl-2-oxopentanoic acid + L-Glutamate (R02199, EC 2.6.1.42). Catalysed by branched-chain amino acid aminotransferase: LTV02_33935.

Citrate cycle, first carbon oxidation, oxaloacetate => 2-oxoglutarate (module M00010, complete in this genome):
Step 1: Oxaloacetate + Acetyl-CoA => Citrate. Citrate + CoA <=> Acetyl-CoA + H2O + Oxaloacetate (R00351, EC 2.3.3.1, 2.3.3.5). Catalysed by citrate synthase: LTV02_01080, LTV02_27920, LTV02_27935.
Step 2: Citrate => Isocitrate. Citrate <=> cis-Aconitate + H2O (R01325, EC 4.2.1.3). Catalysed by aconitate hydratase: LTV02_08775. Then: Isocitrate <=> cis-Aconitate + H2O (R01900, EC 4.2.1.3). Catalysed by aconitate hydratase: LTV02_08775. Alternatively: Citrate <=> Isocitrate (R01324, EC 4.2.1.3). Catalysed by aconitate hydratase: LTV02_08775.
Step 3: Isocitrate => 2-Oxoglutarate. Isocitrate + NADP+ <=> Oxalosuccinate + NADPH + H+ (R01899, EC 1.1.1.42). Catalysed by isocitrate dehydrogenase: LTV02_26250. Then: Oxalosuccinate <=> 2-Oxoglutarate + CO2 (R00268, EC 1.1.1.42). Catalysed by isocitrate dehydrogenase: LTV02_26250. Alternatively: Isocitrate + NADP+ <=> 2-Oxoglutarate + CO2 + NADPH + H+ (R00267, EC 1.1.1.42). Catalysed by isocitrate dehydrogenase: LTV02_26250.

Ornithine biosynthesis, glutamate => ornithine (module M00028, complete in this genome):
Step 1: L-Glutamate => N-Acetyl-L-glutamate. Acetyl-CoA + L-Glutamate <=> CoA + N-Acetyl-L-glutamate (R00259, EC 2.3.1.1). Catalysed by amino-acid N-acetyltransferase: LTV02_02790; glutamate N-acetyltransferase / amino-acid N-acetyltransferase: argJ (LTV02_35705); N-acetylglutamate synthase: LTV02_33660.
Step 2: N-Acetyl-L-glutamate => N-Acetyl-L-glutamate 5-phosphate. ATP + N-Acetyl-L-glutamate <=> ADP + N-Acetyl-L-glutamate 5-phosphate (R02649, EC 2.7.2.8). Catalysed by acetylglutamate kinase: argB (LTV02_35710).
Step 3: N-Acetyl-L-glutamate 5-phosphate => N-Acetyl-L-glutamate 5-semialdehyde. N-Acetyl-L-glutamate 5-semialdehyde + Orthophosphate + NADP+ <=> N-Acetyl-L-glutamate 5-phosphate + NADPH + H+ (R03443, EC 1.2.1.38). Catalysed by N-acetyl-gamma-glutamyl-phosphate reductase: argC (LTV02_35700).
Step 4: N-Acetyl-L-glutamate 5-semialdehyde => N-Acetylornithine. N-Acetylornithine + 2-Oxoglutarate <=> N-Acetyl-L-glutamate 5-semialdehyde + L-Glutamate (R02283, EC 2.6.1.11). Catalysed by acetylornithine/N-succinyldiaminopimelate aminotransferase: LTV02_35715.
Step 5: N-Acetylornithine => L-Ornithine. N-Acetylornithine + L-Glutamate <=> L-Ornithine + N-Acetyl-L-glutamate (R02282, EC 2.3.1.35). Catalysed by glutamate N-acetyltransferase / amino-acid N-acetyltransferase: argJ.

Leucine biosynthesis, 2-oxoisovalerate => 2-oxoisocaproate (module M00432, complete in this genome):
Step 1: 3-Methyl-2-oxobutanoic acid + Acetyl-CoA => alpha-Isopropylmalate. alpha-Isopropylmalate + CoA <=> Acetyl-CoA + 3-Methyl-2-oxobutanoic acid + H2O (R01213, EC 2.3.3.13). Catalysed by 2-isopropylmalate synthase: leuA (LTV02_30055).
Step 2: alpha-Isopropylmalate => (2R,3S)-3-Isopropylmalate. alpha-Isopropylmalate <=> 2-Isopropylmaleate + H2O (R03968, EC 4.2.1.33). Catalysed by 3-isopropylmalate/(R)-2-methylmalate dehydratase large subunit: leuC (LTV02_00960); 3-isopropylmalate/(R)-2-methylmalate dehydratase small subunit: leuD (LTV02_00965). Then: (2R,3S)-3-Isopropylmalate <=> 2-Isopropylmaleate + H2O (R04001, EC 4.2.1.33). Catalysed by 3-isopropylmalate/(R)-2-methylmalate dehydratase large subunit: leuC; 3-isopropylmalate/(R)-2-methylmalate dehydratase small subunit: leuD.
Step 3: (2R,3S)-3-Isopropylmalate => 4-Methyl-2-oxopentanoate. (2R,3S)-3-Isopropylmalate + NAD+ <=> (2S)-2-Isopropyl-3-oxosuccinate + NADH + H+ (R04426, EC 1.1.1.85). Catalysed by 3-isopropylmalate dehydrogenase: LTV02_00920, LTV02_35325. Then: 4-Methyl-2-oxopentanoate + CO2 <=> (2S)-2-Isopropyl-3-oxosuccinate (R01652). Non-enzymatic.

Ectoine biosynthesis, aspartate => ectoine (module M00033, complete in this genome):
Step 1: L-Aspartate => 4-Phospho-L-aspartate. ATP + L-Aspartate <=> ADP + 4-Phospho-L-aspartate (R00480, EC 2.7.2.4). Catalysed by aspartate kinase: LTV02_29955.
Step 2: 4-Phospho-L-aspartate => L-Aspartate 4-semialdehyde. L-Aspartate 4-semialdehyde + Orthophosphate + NADP+ <=> 4-Phospho-L-aspartate + NADPH + H+ (R02291, EC 1.2.1.11). Catalysed by aspartate-semialdehyde dehydrogenase: LTV02_29950.
Step 3: L-Aspartate 4-semialdehyde => L-2,4-Diaminobutanoate. L-Glutamate + L-Aspartate 4-semialdehyde <=> 2-Oxoglutarate + L-2,4-Diaminobutanoate (R06977, EC 2.6.1.76). Catalysed by diaminobutyrate-2-oxoglutarate transaminase: ectB (LTV02_16835), ectB (LTV02_37755).
Step 4: L-2,4-Diaminobutanoate => N(gamma)-Acetyldiaminobutyrate. L-2,4-Diaminobutanoate + Acetyl-CoA <=> N(gamma)-Acetyldiaminobutyrate + CoA (R06978, EC 2.3.1.178). Catalysed by L-2,4-diaminobutyric acid acetyltransferase: ectA (LTV02_16840).
Step 5: N(gamma)-Acetyldiaminobutyrate => Ectoine. N(gamma)-Acetyldiaminobutyrate <=> H2O + Ectoine (R06979, EC 4.2.1.108). Catalysed by L-ectoine synthase: LTV02_16830.

Isoleucine biosynthesis, pyruvate => 2-oxobutanoate (module M00535, partly present):
Step 1: Pyruvate => (R)-2-Methylmalate. Reaction R07399. No gene is listed for this step.
Step 2: (R)-2-Methylmalate => 2-Methylmaleate. (R)-2-Methylmalate <=> 2-Methylmaleate + H2O (R03896, EC 4.2.1.35). Catalysed by 3-isopropylmalate/(R)-2-methylmalate dehydratase large subunit: leuC; 3-isopropylmalate/(R)-2-methylmalate dehydratase small subunit: leuD.
Step 3: 2-Methylmaleate => D-erythro-3-Methylmalate. 2-Methylmaleate + H2O <=> D-erythro-3-Methylmalate (R03898, EC 4.2.1.35). Catalysed by 3-isopropylmalate/(R)-2-methylmalate dehydratase large subunit: leuC; 3-isopropylmalate/(R)-2-methylmalate dehydratase small subunit: leuD.
Step 4: D-erythro-3-Methylmalate => 2-Oxobutanoate. 2-Oxobutanoate + CO2 + NADH + H+ <=> D-erythro-3-Methylmalate + NAD+ (R00994, EC 1.1.1.85). Catalysed by 3-isopropylmalate dehydrogenase: LTV02_00920, LTV02_35325.

Further reactions:
2-Oxoglutarate <=> L-Glutamate. L-Alanine + 2-Oxoglutarate <=> Pyruvate + L-Glutamate (R00258, EC 2.6.1.2). Catalysed by alanine-synthesizing transaminase: LTV02_04605, LTV02_32960.
Links 2-Oxoglutarate + L-Phenylalanine and L-Glutamate + Phenylpyruvate. L-Phenylalanine + 2-Oxoglutarate <=> Phenylpyruvate + L-Glutamate (R00694, EC 2.6.1.1). Catalysed by aspartate aminotransferase: LTV02_36710.
Links 2-Oxoglutarate + L-Tyrosine and L-Glutamate + 3-(4-Hydroxyphenyl)pyruvate. L-Tyrosine + 2-Oxoglutarate <=> 3-(4-Hydroxyphenyl)pyruvate + L-Glutamate (R00734, EC 2.6.1.1). Catalysed by aspartate aminotransferase: LTV02_36710.
2-Oxoglutarate => Succinyl-CoA. 2 Reduced ferredoxin + Succinyl-CoA + CO2 + 2 H+ <=> 2 Oxidized ferredoxin + 2-Oxoglutarate + CoA (R01197, EC 1.2.7.11, 1.2.7.3). Catalysed by 2-oxoglutarate/2-oxoacid ferredoxin oxidoreductase subunit alpha: LTV02_06395; 2-oxoglutarate/2-oxoacid ferredoxin oxidoreductase subunit beta: LTV02_06400.
2-Oxoglutarate => Succinyl-CoA. 2-Oxoglutarate + CoA + NAD+ <=> Succinyl-CoA + CO2 + NADH + H+ (R08549, EC 1.2.1.105). Catalysed by dihydrolipoyl dehydrogenase: lpdA (LTV02_25175); multifunctional 2-oxoglutarate metabolism enzyme: LTV02_20965.
2-Oxoadipate => Glutaryl-CoA. 2-Oxoadipate + CoA + NAD+ <=> Glutaryl-CoA + CO2 + NADH + H+ (R01933, EC 1.2.1.-). Catalysed by dihydrolipoyl dehydrogenase: lpdA.
2-Oxoadipate <=> L-2-Aminoadipate. L-2-Aminoadipate + 2-Oxoglutarate <=> 2-Oxoadipate + L-Glutamate (R01939, EC 2.6.1.39). Catalysed by 2-aminoadipate transaminase: LTV02_25925.
Pyruvate => Acetyl-CoA. Pyruvate + CoA + NAD+ <=> Acetyl-CoA + CO2 + NADH + H+ (R00209, EC 1.2.1.104). Catalysed by pyruvate dehydrogenase E1 component: aceE (LTV02_18050); dihydrolipoyl dehydrogenase: lpdA; pyruvate dehydrogenase E2 component (dihydrolipoyllysine-residue acetyltransferase): sucB (LTV02_17390).
Pyruvate => Acetyl-CoA. 2 Reduced ferredoxin + Acetyl-CoA + CO2 + 2 H+ <=> 2 Oxidized ferredoxin + Pyruvate + CoA (R01196, EC 1.2.7.11). Catalysed by 2-oxoglutarate/2-oxoacid ferredoxin oxidoreductase subunit alpha: LTV02_06395; 2-oxoglutarate/2-oxoacid ferredoxin oxidoreductase subunit beta: LTV02_06400.
3-Methyl-2-oxobutanoic acid => 2-Methylpropanoyl-CoA. 3-Methyl-2-oxobutanoic acid + CoA + NAD+ <=> 2-Methylpropanoyl-CoA + CO2 + NADH + H+ (R01210, EC 1.2.1.25). Catalysed by 2-oxoisovalerate dehydrogenase E1 component subunit alpha: pdhA (LTV02_25635); 2-oxoisovalerate dehydrogenase E1 component subunit beta: LTV02_25640; dihydrolipoyl dehydrogenase: lpdA; 2-oxoisovalerate dehydrogenase E2 component (dihydrolipoyl transacylase): LTV02_25645; 2-oxoisovalerate dehydrogenase E1 component: LTV02_07310.
2-Oxobutanoate <=> (S)-2-Aminobutanoate. (S)-2-Aminobutanoate + 2-Oxoglutarate <=> 2-Oxobutanoate + L-Glutamate (R10991, EC 2.6.1.42). Catalysed by branched-chain amino acid aminotransferase: LTV02_33935.
(S)-3-Methyl-2-oxopentanoic acid => (S)-2-Methylbutanoyl-CoA. (S)-3-Methyl-2-oxopentanoic acid + CoA + NAD+ <=> (S)-2-Methylbutanoyl-CoA + CO2 + NADH + H+ (R03171, EC 1.2.1.25). Catalysed by 2-oxoisovalerate dehydrogenase E1 component subunit alpha: pdhA; 2-oxoisovalerate dehydrogenase E1 component subunit beta: LTV02_25640; dihydrolipoyl dehydrogenase: lpdA; 2-oxoisovalerate dehydrogenase E2 component (dihydrolipoyl transacylase): LTV02_25645; 2-oxoisovalerate dehydrogenase E1 component: LTV02_07310.
Oxaloacetate <=> L-Aspartate. L-Aspartate + 2-Oxoglutarate <=> Oxaloacetate + L-Glutamate (R00355, EC 2.6.1.1). Catalysed by aspartate aminotransferase: LTV02_36710.
alpha-Isopropylmalate => (2R,3S)-3-Isopropylmalate. (2R,3S)-3-Isopropylmalate <=> alpha-Isopropylmalate (R10170, EC 4.2.1.33). Catalysed by 3-isopropylmalate/(R)-2-methylmalate dehydratase large subunit: leuC; 3-isopropylmalate/(R)-2-methylmalate dehydratase small subunit: leuD.
(2R,3S)-3-Isopropylmalate => 4-Methyl-2-oxopentanoate. (2R,3S)-3-Isopropylmalate + NAD+ <=> 4-Methyl-2-oxopentanoate + CO2 + NADH + H+ (R10052, EC 1.1.1.85). Catalysed by 3-isopropylmalate dehydrogenase: LTV02_00920, LTV02_35325.
4-Methyl-2-oxopentanoate <=> L-Leucine. L-Leucine + 2-Oxoglutarate <=> 4-Methyl-2-oxopentanoate + L-Glutamate (R01090, EC 2.6.1.42). Catalysed by branched-chain amino acid aminotransferase: LTV02_33935.
4-Methyl-2-oxopentanoate => 3-Methylbutanoyl-CoA. 4-Methyl-2-oxopentanoate + CoA + NAD+ <=> 3-Methylbutanoyl-CoA + CO2 + NADH + H+ (R01651, EC 1.2.1.25). Catalysed by 2-oxoisovalerate dehydrogenase E1 component subunit alpha: pdhA; 2-oxoisovalerate dehydrogenase E1 component subunit beta: LTV02_25640; dihydrolipoyl dehydrogenase: lpdA; 2-oxoisovalerate dehydrogenase E2 component (dihydrolipoyl transacylase): LTV02_25645; 2-oxoisovalerate dehydrogenase E1 component: LTV02_07310.
L-Alanine <=> Pyruvate. L-Alanine + Glyoxylate <=> Pyruvate + Glycine (R00369, EC 2.6.1.-). Catalysed by 2-aminoadipate transaminase: LTV02_25925.
2-(2'-Methylthio)ethylmalic acid <=> 3-(2'-Methylthio)ethylmalic acid (R08620, EC 4.2.1.170). Catalysed by 3-isopropylmalate/(R)-2-methylmalate dehydratase large subunit: leuC.
Links 2-Oxo-5-methylthiopentanoic acid and Homomethionine. 2-Oxo-5-methylthiopentanoic acid + L-Amino acid <=> Homomethionine + 2-Oxo acid (R08622, EC 2.6.1.-). Catalysed by branched-chain amino acid aminotransferase: LTV02_33935.
2-(3'-Methylthio)propylmalic acid <=> 3-(3'-Methylthio)propylmalic acid (R08624, EC 4.2.1.170). Catalysed by 3-isopropylmalate/(R)-2-methylmalate dehydratase large subunit: leuC.
Links 2-Oxo-6-methylthiohexanoic acid and Dihomomethionine. 2-Oxo-6-methylthiohexanoic acid + L-Amino acid <=> Dihomomethionine + 2-Oxo acid (R08626, EC 2.6.1.-). Catalysed by branched-chain amino acid aminotransferase: LTV02_33935.
2-(4'-Methylthio)butylmalic acid <=> 3-(4'-Methylthio)butylmalic acid (R08628, EC 4.2.1.170). Catalysed by 3-isopropylmalate/(R)-2-methylmalate dehydratase large subunit: leuC.
2-(5'-Methylthio)pentylmalic acid <=> 3-(5'-Methylthio)pentylmalic acid (R08634, EC 4.2.1.170). Catalysed by 3-isopropylmalate/(R)-2-methylmalate dehydratase large subunit: leuC.
2-(6'-Methylthio)hexylmalic acid <=> 3-(6'-Methylthio)hexylmalic acid (R08641, EC 4.2.1.170). Catalysed by 3-isopropylmalate/(R)-2-methylmalate dehydratase large subunit: leuC.
2-(7'-Methylthio)heptylmalic acid <=> 3-(7'-Methylthio)heptylmalic acid (R08645, EC 4.2.1.170). Catalysed by 3-isopropylmalate/(R)-2-methylmalate dehydratase large subunit: leuC.

Modules complete in this genome:
Valine/isoleucine biosynthesis, pyruvate => valine / 2-oxobutanoate => isoleucine (M00019)
Ornithine biosynthesis, glutamate => ornithine (M00028)
Ectoine biosynthesis, aspartate => ectoine (M00033)
Citrate cycle, first carbon oxidation, oxaloacetate => 2-oxoglutarate (M00010)
Citrate cycle, second carbon oxidation, 2-oxoglutarate => oxaloacetate (M00011)
Leucine biosynthesis, 2-oxoisovalerate => 2-oxoisocaproate (M00432)
Pyruvate oxidation, pyruvate => acetyl-CoA (M00307)
